Pentose phosphate pathway in Blautia luti
Subsystem of 89014.75 (emmamglass/ProbioticsAndWomensHealth), a genome-scale metabolic model of Blautia luti. It holds 16 reactions and 27 genes.
The model file names no subsystems; reactions are grouped by the subsystem or pathway that their identifiers have in BiGG, VMH, KEGG or MetaCyc, so a group may be only a fragment of its pathway.
Gene identifiers with a prefix, such as blab:EYS05_16600, appear to be sequence matches in KEGG and can belong to other species.

1. 6-Phosphogluconolactonase, EC 3.1.1.31
   6-phospho-D-glucono-1-5-lactone + H2O ⇌ 6-Phospho-D-gluconate + H+  (cytosol)
   Genes: blab:EYS05_16600 or scc:Spico_0154

2. Phosphogluconate Dehydrogenase (Decarboxylating), EC 1.1.1.351, 1.1.1.44
   NADP + 6-Phospho-D-gluconate ⇌ NADPH + CO2 + D-Ribulose5-phosphate  (cytosol)
   Genes: mkr:MKOR_00050 or snu:SPNA45_01674

3. 5-phosphoribose isomerase, EC 5.3.1.6
   ribose-5-phosphate ⇌ D-Ribulose5-phosphate  (cytosol)
   Genes: rum:CK1_36120 or pcay:FRD00_24375

4. Erythrose-4-Phosphate Epimerase, EC 5.1.3.1
   D-Ribulose5-phosphate ⇌ D-Xylulose5-phosphate  (cytosol)
   Genes: rum:CK1_22650

5. Transketolase, EC 2.2.1.1
   D-Xylulose5-phosphate + alpha-D-Ribose 5-phosphate ⇌ Glyceraldehyde3-phosphate + Sedoheptulose7-phosphate  (cytosol)
   Genes: rum:CK1_17270 or rob:CK5_02620

6. Transaldolase, EC 2.2.1.2
   Sedoheptulose7-phosphate + Glyceraldehyde3-phosphate ⇌ D-fructose-6-phosphate + D-Erythrose4-phosphate  (cytosol)
   Genes: rix:RO1_27570

7. D-Fructose 6-phosphate:D-glyceraldehyde-3-phosphate glycolaldehyde transferase, EC 2.2.1.1
   D-Xylulose5-phosphate + D-Erythrose4-phosphate ⇌ Glyceraldehyde3-phosphate + 6-O-phosphonato-beta-D-fructofuranose  (cytosol)
   Genes: rum:CK1_17270 or rob:CK5_02620

8. 2-Dehydro-3-Deoxy-D-Gluconate-6-Phosphate D-Glyceraldehyde-3-Phosphate-Lyase, EC 4.1.2.-, 4.1.2.14
   2-Keto-3-deoxy-6-phosphogluconate ⇌ Pyruvate + Glyceraldehyde3-phosphate  (cytosol)
   Genes: byl:A4V09_02750

9. D-Arabino-Hex-3-Ulose-6-Phosphate Isomerase, EC 5.3.1.27
   D-arabino-6-Phospho-hex-3-ulose ⇌ 6-O-phosphonato-beta-D-fructofuranose  (cytosol)
   Genes: mew:MSWAN_0109

10. D-Xylulose 5-Phosphate D-Glyceraldehyde-3-Phosphate-Lyase (Adding Phosphate; Acetyl-Phosphate-Forming), EC 4.1.2.22, 4.1.2.9
   Phosphate + D-Xylulose5-phosphate → H2O + Glyceraldehyde3-phosphate + Acetylphosphate  (cytosol)
   Genes: rix:RO1_37910

11. Ribokinase, EC 2.7.1.15
   D-Ribose + ATP ⇌ ADP + H+ + ribose-5-phosphate  (cytosol)
   Genes: rgn:RGna_12265 or prag:EKN56_09695 or pvl:AOB99_08105 or gqu:AWC35_12475 or afg:AFULGI_00003570 or mbj:KQ51_01759 or csci:HDCHBGLK_00952

12. 5-phosphoribose pyrophosphorylase, EC 2.7.6.1
   ribose-5-phosphate + ATP ⇌ AMP + H+ + PRPP  (cytosol)
   Genes: rum:CK1_12820 or rum:CK1_16960

13. Phosphoglucomutase, EC 5.4.2.2, 5.4.2.7
   Ribose 1-phosphate ⇌ alpha-D-Ribose 5-phosphate  (cytosol)
   Genes: byl:A4V09_07535 or rto:RTO_29940 or salx:SALLE_v1c03860 or ert:EUR_31930

14. ATP:(R)-glycerate 2-phosphotransferase, EC 2.7.1.-, 2.7.1.165, 2.7.1.31
   Glycerate + ATP ⇌ ADP + H+ + 2-Phospho-D-glycerate  (cytosol)
   Genes: csci:HDCHBGLK_01777

15. 2-Deoxy-D-ribose 1-phosphate 1,5-phosphomutase, EC 5.4.2.7
   deoxyribose-1-phosphate ⇌ deoxyribose-5-phosphate  (cytosol)
   Genes: ert:EUR_31930

16. Deoxyribokinase, EC 2.7.1.15
   deoxyribose-5-phosphate + ADP + H+ ⇌ Thyminose + ATP  (cytosol)
   Genes: rgn:RGna_12265 or prag:EKN56_09695 or pvl:AOB99_08105 or gqu:AWC35_12475 or afg:AFULGI_00003570 or mbj:KQ51_01759 or csci:HDCHBGLK_00952